Histidine metabolism in Liquorilactobacillus aquaticus DSM 21051
Subsystem of Lactobacillus aquaticus DSM 21051 (Tjmoutinho/Lactobacillus), a genome-scale metabolic model of Liquorilactobacillus aquaticus DSM 21051. It holds 14 reactions and 15 genes.
The model file names no subsystems; reactions are grouped by the subsystem or pathway that their identifiers have in BiGG, VMH, KEGG or MetaCyc, so a group may be only a fragment of its pathway.

1. 5-Amino-2-oxopentanoate:2-oxoglutarate aminotransferase, EC 2.6.1.9
   2-Oxoglutarate + L-histidinol-phosphate ⇌ L-Glutamate + imidazole acetol-phosphate  (cytosol)
   Genes: 1423725_._3_._peg_._1781

2. N-Formimino-L-glutamate formiminohydrolase, EC 3.5.3.8
   L-Glutamate + Formamide → H2O + N-Formimino-L-glutamate  (cytosol)
   Genes: 1423725_._3_._peg_._981

3. 5-Formiminotetrahydrofolate:L-glutamate N-formiminotransferase, EC 2.1.2.5
   L-Glutamate + 5-Formiminotetrahydrofolate ⇌ Tetrahydrofolate + N-Formimino-L-glutamate  (cytosol)
   Genes: 1423725_._3_._peg_._898

4. 1-(5-phospho-D-ribosyl)-ATP:diphosphate phospho-alpha-D-ribosyl-transferase, EC 2.4.2.17
   ATP + PRPP → PPi + H+ + Phosphoribosyl-ATP  (cytosol)
   Genes: 1423725_._3_._peg_._1790

5. Phosphoribosyl-ATP pyrophosphohydrolase, EC 3.6.1.31
   H2O + Phosphoribosyl-ATP → PPi + 2 H+ + Phosphoribosyl-AMP  (cytosol)
   Genes: 1423725_._3_._peg_._1782 and 1423725_._3_._peg_._1783

6. 1-(5-phospho-D-ribosyl)-AMP 1,6-hydrolase, EC 3.5.4.19
   H2O + Phosphoribosyl-AMP ⇌ phosphoribosylformiminoaicar-phosphate  (cytosol)
   Genes: 1423725_._3_._peg_._1782 and 1423725_._3_._peg_._1783

7. N-(5'-Phospho-D-ribosylformimino)-5-amino-1- (5''-phospho-D-ribosyl)-4-imidazolecarboxamide ketol-isomerase, EC 5.3.1.16
   H+ + phosphoribosylformiminoaicar-phosphate ⇌ phosphoribulosylformimino-AICAR-phosphate  (cytosol)
   Genes: 1423725_._3_._peg_._1785

8. Imidazole-glycerol-3-phosphate synthase, EC 2.4.2.-, 4.1.3.-, 4.3.2.10
   L-Glutamine + phosphoribulosylformimino-AICAR-phosphate → L-Glutamate + 2 H+ + D-erythro-imidazol-glycerol-phosphate + AICAR  (cytosol)
   Genes: 1423725_._3_._peg_._1784

9. D-erythro-1-(Imidazol-4-yl)glycerol 3-phosphate hydro-lyase, EC 4.2.1.19
   D-erythro-imidazol-glycerol-phosphate → H2O + imidazole acetol-phosphate  (cytosol)
   Genes: 1423725_._3_._peg_._1787 or 1423725_._3_._peg_._672

10. L-Histidinol-phosphate phosphohydrolase, EC 3.1.3.15
   H2O + L-histidinol-phosphate → Phosphate + L-Histidinol  (cytosol)
   Genes: 1423725_._3_._peg_._1791

11. L-Histidinol:NAD+ oxidoreductase, EC 1.1.1.23
   NAD + L-Histidinol ⇌ NADH + H+ + L-Histidinal  (cytosol)
   Genes: 1423725_._3_._peg_._1788 or 1423725_._3_._peg_._1788

12. L-Histidinal:NAD+ oxidoreductase, EC 1.1.1.23
   H2O + NAD + L-Histidinal → NADH + 2 H+ + L-Histidine  (cytosol)
   Genes: 1423725_._3_._peg_._1788 or 1423725_._3_._peg_._1788

13. beta-Alanyl-N(pai)-methyl-L-histidine hydrolase, EC 3.4.13.20, 3.4.13.5
   H2O + Anserine ⇌ beta-Alanine + 1-Methylhistidine  (cytosol)
   Genes: 1423725_._3_._peg_._1114 or 1423725_._3_._peg_._2143

14. N-Formyl-L-aspartate amidohydrolase, EC 3.5.1.15, 3.5.1.8
   H2O + N-Formyl-L-aspartate ⇌ L-Aspartate + Formate  (cytosol)
   Genes: 1423725_._3_._peg_._97

Genes: 1423725_._3_._peg_._1781, 1423725_._3_._peg_._1790, 1423725_._3_._peg_._1791, 1423725_._3_._peg_._1788, 1423725_._3_._peg_._1782, 1423725_._3_._peg_._1783, 1423725_._3_._peg_._1114, 1423725_._3_._peg_._2143, 1423725_._3_._peg_._1785, 1423725_._3_._peg_._97, 1423725_._3_._peg_._1784, 1423725_._3_._peg_._981, 1423725_._3_._peg_._1787, 1423725_._3_._peg_._672, 1423725_._3_._peg_._898